Organism: Mus musculus
Category: Metabolic

Summary
A triglyceride (TG, triacylglycerol, TAG, or triacylglyceride) is an ester derived from glycerol and three fatty acids. Triglycerides are the main constituents of body fat in humans and other animals, as well as vegetable fat. They are also present in the blood to enable the bidirectional transference of adipose fat and blood glucose from the liver, and are a major component of human skin oils (Wikipedia). De novo biosynthesis of triglycerides is also known as the phosphatidic acid pathway, and it is mainly associated with the liver and adipose tissue. All membrane-localized enzymes are coloured dark green in the image. First, dihydroxyacetone phosphate (or glycerone phosphate) from glycolysis is used by the cytosolic enzyme glycerol-3-phosphate dehydrogenase [NAD(+)] to synthesize sn-glycerol 3-phosphate. Second, the mitochondrial outer membrane enzyme glycerol-3-phosphate acyltransferase esterifies an acyl-group to the sn-1 position of sn-glycerol 3-phosphate to form 1-acyl-sn-glycerol 3-phosphate (lysophosphatidic acid or LPA). The next three steps are localized to the endoplasmic reticulum membrane. The enzyme 1-acyl-sn-glycerol-3-phosphate acyltransferase converts LPA into phosphatidic acid (1,2-diacyl-sn-glycerol 3-phosphate) by esterifying an acyl-group to the sn-2 position of the glycerol backbone. Next, magnesium-dependent phosphatidate phosphatase catalyzes the conversion of phosphatidic acid into diacylglycerol. Last, the enzyme diacylglycerol O-acyltransferase synthesizes triacylglycerol from diacylglycerol and a fatty acyl-CoA.

Reactions and transport
1. NADH + Dihydroxyacetone phosphate + Hydrogen Ion => NAD + Glycerol 3-phosphate; enzyme: Glycerol-3-phosphate dehydrogenase [NAD(+)], cytoplasmic (Gpd1)
2. Palmitoleyl-CoA + Glycerol 3-phosphate => Coenzyme A + LPA(16:1(9Z)/0:0); enzyme: Glycerol-3-phosphate acyltransferase 1, mitochondrial (Gpam)
3. Transport: LPA(16:1(9Z)/0:0) [Mitochondrial Outer Membrane] => LPA(16:1(9Z)/0:0) [Endoplasmic Reticulum Membrane]
4. Gondoyl-CoA + LPA(16:1(9Z)/0:0) => Coenzyme A + PA(16:1(9Z)/20:1(11Z)); enzyme: 1-acyl-sn-glycerol-3-phosphate acyltransferase beta (Agpat2)
5. PA(16:1(9Z)/20:1(11Z)) + Water => DG(16:1(9Z)/20:1(11Z)/0:0) + Phosphate; enzyme: Phosphatidate phosphatase LPIN1 (Lpin1)
6. Gondoyl-CoA + DG(16:1(9Z)/20:1(11Z)/0:0) => Coenzyme A + TG(16:1(9Z)/20:1(11Z)/20:1(11Z))[iso3]; enzyme: Diacylglycerol O-acyltransferase 1 (Dgat1)

Linked pathways
Glycolysis via Dihydroxyacetone phosphate

Proteins
Diacylglycerol O-acyltransferase 1 (Dgat1, Q9Z2A7); Glycerol-3-phosphate acyltransferase 1, mitochondrial (Gpam, Q61586); Phosphatidate phosphatase LPIN1 (Lpin1, Q91ZP3); 1-acyl-sn-glycerol-3-phosphate acyltransferase beta (Agpat2, Q8K3K7); Glycerol-3-phosphate dehydrogenase [NAD(+)], cytoplasmic (Gpd1, P13707)

Metabolites
Coenzyme A; DG(16:1(9Z)/20:1(11Z)/0:0); Dihydroxyacetone phosphate; Glycerol 3-phosphate; Gondoyl-CoA; Hydrogen Ion; LPA(16:1(9Z)/0:0); NAD; NADH; PA(16:1(9Z)/20:1(11Z)); Palmitoleyl-CoA; Phosphate; TG(16:1(9Z)/20:1(11Z)/20:1(11Z))[iso3]; Water

Pathway: De Novo Triacylglycerol Biosynthesis TG(16:1(9Z)/20:1(11Z)/20:1(11Z)) (SMP0065661, PW066671)